Alternate Carbon Metabolism in an organism or community that the file does not name
Subsystem of SRR9275041.asm1 (Gibbons-Lab/2021_microbiome_course_data), a genome-scale metabolic model of an organism or community that the file does not name. It holds 105 reactions and 75 genes.
The model file names no subsystems; reactions are grouped by the subsystem or pathway that their identifiers have in BiGG, VMH, KEGG or MetaCyc, so a group may be only a fragment of its pathway.

- (S)-Propane-1,2-diol [extracellular space] ⇌ (S)-Propane-1,2-diol [cytosol]. S-Propane-1,2-diol facilitated transport, encoded by k141_25_61.
- H+ + L-Lactaldehyde + NADH ⇌ (S)-Propane-1,2-diol + NAD+ in the cytosol. Lacaldehyde reductase (S-propane-1,2-diol forming) (EC 1.1.1.77), encoded by k141_28_26 or k141_61_55 or k141_63_48.
- 2-dehydro-3-deoxy-D-arabinonate ⇌ Glycolaldehyde + Pyruvate in the cytosol. 2-dehydro-3-deoxy-D-arabinonate Aldolase, encoded by k141_41_25.
- 2-Dehydro-D-gluconate + H+ + NADH → D-Gluconate + NAD+ in the cytosol. 2-dehydro-D-gluconate reductase (NADH), encoded by k141_43_92.
- D-Gluconate + NAD+ ⇌ 5-Dehydro-D-gluconate + H+ + NADH in the cytosol. 5-keto-D-gluconate 5-reductase, encoded by k141_23_27.
- 5-Dehydro-D-gluconate + H+ + NADPH → D-Gluconate + NADP+ in the cytosol. 5-dehydro-D-gluconate reductase (EC 1.1.1.69), encoded by k141_23_27.
- ATP + D-Gluconate → 6-Phospho-D-gluconate + ADP + H+ in the cytosol. Gluconokinase (EC 2.7.1.12), encoded by k141_17_6 or k141_6_13.
- 6-Phospho-D-gluconate + H2O → D-Gluconate + Phosphate in the cytosol. Phosphogluconate phosphatase, encoded by k141_45_76.
- 5-Dehydro-D-gluconate + H+ + NADH ⇌ L-Idonate + NAD+ in the cytosol. L-idonate 5-dehydrogenase (EC 1.1.1.264, 1.1.1.366), no gene assigned.
- 2-Dehydro-D-gluconate + H+ + NADPH → D-Gluconate + NADP+ in the cytosol. 2-dehydro-D-gluconate reductase (NADPH) (EC 1.1.1.215), encoded by k141_43_92.
- N-Acetylneuraminate → N-Acetyl-D-mannosamine + Pyruvate in the cytosol. N-Acetylneuraminate lyase (EC 4.1.3.3), encoded by k141_41_25.
- N-Acetyl-D-mannosamine + ATP → N-Acetyl-D-mannosamine 6-phosphate + ADP + H+ in the cytosol. N-acetyl-D-mannosamine kinase (EC 2.7.1.60), encoded by k141_28_43 or k141_54_40.
- N-Acetyl-D-mannosamine 6-phosphate ⇌ N-Acetyl-D-glucosamine 6-phosphate in the cytosol. N-acetylmannosamine 6-phosphate epimerase (EC 5.1.3.9), no gene assigned.
- N-Acetyl-D-glucosamine 6-phosphate + H2O → Acetate + D-Glucosamine 6-phosphate in the cytosol. N-acetylglucosamine-6-phosphate deacetylase (EC 3.5.1.25), encoded by k141_40_47 or k141_47_6.
- D-Glucosamine 6-phosphate + H2O → D-Fructose 6-phosphate + Ammonium in the cytosol. Glucosamine-6-phosphate deaminase (EC 3.5.99.6), encoded by k141_40_46.
- D-Fructose 6-phosphate + H2O → D-Fructose + Phosphate in the cytosol. D-fructose 6-phosphate phosphatase, encoded by k141_21_7 or k141_23_182.
- ATP + D-Fructose → ADP + D-Fructose 6-phosphate + H+ in the cytosol. Hexokinase (D-fructose:ATP) (EC 2.7.1.1, 2.7.1.4), encoded by k141_28_45 or k141_40_133 or k141_40_42 or k141_40_44.
- D-Mannitol 1-phosphate + NAD+ ⇌ D-Fructose 6-phosphate + H+ + NADH in the cytosol. Mannitol-1-phosphate 5-dehydrogenase (EC 1.1.1.17), no gene assigned.
- D-Mannose 6-phosphate ⇌ D-Fructose 6-phosphate in the cytosol. Mannose-6-phosphate isomerase (EC 5.3.1.8), encoded by k141_23_180 or k141_30_39.
- NAD+ + D-Sorbitol 6-phosphate ⇌ D-Fructose 6-phosphate + H+ + NADH in the cytosol. Sorbitol-6-phosphate dehydrogenase (EC 1.1.1.140), no gene assigned.
- D-Glucose ⇌ D-Fructose in the cytosol. Xylose isomerase (EC 5.3.1.5), encoded by k141_28_56.
- Adenosine + H2O → Adenine + D-Ribose in the cytosol. Adenosine hydrolase (EC 3.2.2.1, 3.2.2.7, 3.2.2.8), encoded by k141_19_25 or k141_43_30.
- ATP + D-Ribose → ADP + H+ + Alpha-D-Ribose 5-phosphate in the cytosol. Ribokinase (EC 2.7.1.15), encoded by k141_40_133.
- Alpha-D-Ribose 1-phosphate ⇌ Alpha-D-Ribose 5-phosphate in the cytosol. Phosphopentomutase (EC 5.4.2.2, 5.4.2.7), encoded by k141_41_19 or k141_60_17.
- H2O + Alpha-D-Ribose 5-phosphate → Phosphate + D-Ribose in the cytosol. Ribose 5-phosphate phosphatase, encoded by k141_21_7 or k141_23_182.
- Methanol + NAD+ ⇌ Formaldehyde + H+ + NADH in the cytosol. Alcohol dehydrogenase (methanol) (EC 1.1.1.244), encoded by k141_28_26 or k141_61_55.
- Butanol + NAD+ ⇌ Butanal + H+ + NADH in the cytosol. Alcohol dehydrogenase (butanol) (EC 1.1.1.-), encoded by k141_28_26 or k141_61_59.
- Butanal + H2O + NAD+ → Butyrate (n-C4:0) + 2 H+ + NADH in the cytosol. Aldehyde dehydrogenase (butanal, NAD), encoded by k141_63_48.
- H2O + NAD+ + Phenylacetaldehyde ⇌ 2 H+ + NADH + Phenylacetic acid in the cytosol. Aldehyde dehydrogenase (phenylacetaldehyde, NAD) (EC 1.2.1.39, 1.2.1.5), encoded by k141_63_48.
- L-Arabinose ⇌ L-Ribulose in the cytosol. L-arabinose isomerase (EC 5.3.1.4, 5.3.1.5), encoded by k141_6_15.
- ATP + L-Ribulose → ADP + H+ + L-Ribulose 5-phosphate in the cytosol. L-ribulokinase (L-ribulose) (EC 2.7.1.16), encoded by k141_6_13.
- L-Ribulose 5-phosphate ⇌ D-Xylulose 5-phosphate in the cytosol. L-ribulose-phosphate 4-epimerase (EC 5.1.3.4), encoded by k141_15_14 or k141_6_14.
- L-ascorbate-6-phosphate + H2O → 3-keto-L-gulonate-6-phosphate + H+ in the cytosol. L-ascorbate 6-phosphate lactonase (EC 3.1.1.-), no gene assigned.
- 3-keto-L-gulonate-6-phosphate + H+ → CO2 + L-Xylulose 5-phosphate in the cytosol. 3-keto-L-gulonate 6-phosphate decarboxylase (EC 4.1.1.85), no gene assigned.
- L-Xylulose 5-phosphate → L-Ribulose 5-phosphate in the cytosol. L-xylulose 5-phosphate 3-epimerase (EC 5.-.-.-, 5.1.3.22), no gene assigned.
- 6-Phospho-beta-D-glucosyl-(1,4)-D-glucose + H2O → D-Glucose 6-phosphate + D-Glucose in the cytosol. 6-phospho-beta-glucosidase, no gene assigned.
- D-Glucose 1-phosphate ⇌ D-Glucose 6-phosphate in the cytosol. Phosphoglucomutase (EC 5.4.2.2, 5.4.2.5, 5.4.2.8), encoded by k141_41_19 or k141_45_76 or k141_60_17.
- Cyclic diguanosine monophosphate + H2O → 5-Phosphoguanylyl(3->5)guanosine + H+ in the cytosol. 3,5-cyclic-nucleotide phosphodiesterase, encoded by k141_43_126.
- Cytidine + H2O → Cytosine + D-Ribose in the cytosol. Cytidine hydrolase (EC 3.2.2.3, 3.2.2.8), encoded by k141_43_30.
- Diacetylchitobiose-6-phosphate + H2O → N-Acetyl-D-glucosamine 6-phosphate + N-Acetyl-D-glucosamine in the cytosol. Diacetylchitobiose-6-phosphate hydrolase, no gene assigned.
- 2,5-diketo-D-gluconate + H+ + NADPH → 2-Dehydro-L-gulonate + NADP+ in the cytosol. 2,5-diketo-D-gluconate reductase, encoded by k141_40_1 or k141_62_3.
- 2-Dehydro-L-gulonate + H+ + NADH → L-Idonate + NAD+ in the cytosol. 2-dehydro-L-gulonate reductase (NADH), encoded by k141_43_92.
- 2-Dehydro-L-gulonate + H+ + NADPH → L-Idonate + NADP+ in the cytosol. 2-dehydro-L-gulonate reductase (NADPH), encoded by k141_43_92.
- 2,5-diketo-D-gluconate + H+ + NADH → 5-Dehydro-D-gluconate + NAD+ in the cytosol. 2,5-diketo-D-gluconate reductase (NADH), encoded by k141_43_92.
- 2,5-diketo-D-gluconate + H+ + NADPH → 5-Dehydro-D-gluconate + NADP+ in the cytosol. 2,5-diketo-D-gluconate reductase (NADPH) (EC 1.1.1.215), encoded by k141_43_92.
- ATP + Deoxyribose → 2-Deoxy-D-ribose 5-phosphate + ADP + H+ in the cytosol. Deoxyribokinase (EC 2.7.1.15), encoded by k141_40_133.
- 2-Deoxy-D-ribose 5-phosphate → Acetaldehyde + Glyceraldehyde 3-phosphate in the cytosol. Deoxyribose-phosphate aldolase (EC 4.1.2.4), no gene assigned.
- Acetaldehyde + H2O + NAD+ → Acetate + 2 H+ + NADH in the cytosol. Aldehyde dehydrogenase (acetaldehyde, NAD) (EC 1.2.1.3, 1.2.1.5), encoded by k141_63_48.
- Acetaldehyde + H2O + NADP+ → Acetate + 2 H+ + NADPH in the cytosol. Aldehyde dehydrogenase (acetaldehyde, NADP) (EC 1.2.1.-, 1.2.1.4, 1.2.1.5), encoded by k141_63_48.
- Glyceraldehyde 3-phosphate + H2O → D-Glyceraldehyde + Phosphate in the cytosol. Glyceraldehyde-3-phosphate phosphatase, encoded by k141_21_7.
- D-Glyceraldehyde + H+ + NADH ⇌ Glycerol + NAD+ in the cytosol. Alcohol dehydrogenase (glycerol) (EC 1.1.1.21, 1.1.1.72), encoded by k141_28_26 or k141_61_55 or k141_61_59 or k141_63_83.
- ATP + Glycerol → ADP + Glycerol 3-phosphate + H+ in the cytosol. Glycerol kinase (EC 2.7.1.30), encoded by k141_40_2.
- Glycerol 3-phosphate + NADP+ ⇌ Dihydroxyacetone phosphate + H+ + NADPH in the cytosol. Glycerol-3-phosphate dehydrogenase (NADP) (EC 1.1.1.94), encoded by k141_25_18.
- Dihydroxyacetone phosphate + H2O → Dihydroxyacetone + Phosphate in the cytosol. Alkaline phosphatase (EC 3.1.3.1, 3.1.3.2), encoded by k141_43_151.
- Dihydroxyacetone + Phosphoenolpyruvate → Dihydroxyacetone phosphate + Pyruvate in the cytosol. Dihydroxyacetone phosphotransferase (EC 2.7.1.121), encoded by k141_25_62 or (k141_25_62 and k141_25_63).
- L-Fuculose 1-phosphate ⇌ Dihydroxyacetone phosphate + L-Lactaldehyde in the cytosol. L-fuculose 1-phosphate aldolase (EC 4.1.2.17), encoded by k141_6_14.
- H2O + L-Lactaldehyde + NAD+ → 2 H+ + L-Lactate + NADH in the cytosol. Lactaldehyde dehydrogenase (EC 1.2.1.22), encoded by k141_63_48.
- D-Fructose 1-phosphate + H2O → D-Fructose + Phosphate in the cytosol. D-fructose 1-phosphate phosphatase, encoded by k141_21_7 or k141_23_182.
- H2O + Sucrose 6-phosphate → D-Fructose + D-Glucose 6-phosphate in the cytosol. Beta-fructofuranosidase (EC 3.2.1.26), encoded by k141_43_27.
- H2O + Melibiose → D-Galactose + D-Glucose in the cytosol. A-galactosidase (melibiose) (EC 3.2.1.22), encoded by k141_47_47.
- ATP + D-Galactose ⇌ ADP + Alpha-D-Galactose 1-phosphate + H+ in the cytosol. Galactokinase (EC 2.7.1.6), encoded by k141_13_29.
- Alpha-D-Galactose 1-phosphate + UDPglucose ⇌ D-Glucose 1-phosphate + UDPgalactose in the cytosol. UDPglucose--hexose-1-phosphate uridylyltransferase (EC 2.7.7.12), encoded by k141_13_28.
- Maltopentaose + Phosphate ⇌ D-Glucose 1-phosphate + Maltotetraose in the cytosol. Maltodextrin phosphorylase (maltopentaose) (EC 2.4.1.1), encoded by k141_7_31.
- Maltohexaose + Phosphate ⇌ D-Glucose 1-phosphate + Maltopentaose in the cytosol. Maltodextrin phosphorylase (maltohexaose) (EC 2.4.1.1), encoded by k141_7_31.
- Maltoheptaose + Phosphate ⇌ D-Glucose 1-phosphate + Maltohexaose in the cytosol. Maltodextrin phosphorylase (maltoheptaose) (EC 2.4.1.1), encoded by k141_7_31.
- Maltose + Maltohexaose → D-Glucose + Maltoheptaose in the cytosol. Amylomaltase (maltohexaose) (EC 2.4.1.25), encoded by k141_45_92 or k141_61_47.
- H2O + Maltoheptaose → D-Glucose + Maltohexaose in the cytosol. Maltodextrin glucosidase (maltoheptaose) (EC 3.2.1.20), encoded by k141_26_9 or k141_47_53.
- H2O + Maltohexaose → D-Glucose + Maltopentaose in the cytosol. Maltodextrin glucosidase (maltohexaose) (EC 3.2.1.20), encoded by k141_26_9 or k141_47_53.
- Maltose + Maltopentaose → D-Glucose + Maltohexaose in the cytosol. Amylomaltase (maltopentaose) (EC 2.4.1.25), encoded by k141_45_92 or k141_61_47.
- H2O + Maltopentaose → D-Glucose + Maltotetraose in the cytosol. Maltodextrin glucosidase (maltopentaose) (EC 3.2.1.20, 3.2.1.74), encoded by k141_26_9 or k141_47_53.
- Maltose + Maltotetraose → D-Glucose + Maltopentaose in the cytosol. Amylomaltase (maltotetraose) (EC 2.4.1.25), encoded by k141_45_92 or k141_61_47.
- H2O + Maltotetraose → D-Glucose + Maltotriose in the cytosol. Maltodextrin glucosidase (maltotetraose), encoded by k141_26_9 or k141_47_53.
- Maltose + Maltotriose → D-Glucose + Maltotetraose in the cytosol. Amylomaltase (maltotriose) (EC 2.4.1.25), encoded by k141_45_92 or k141_61_47.
- H2O + Maltotriose → D-Glucose + Maltose in the cytosol. Maltodextrin glucosidase (maltotriose) (EC 3.2.1.20), encoded by k141_26_9 or k141_43_71 or k141_47_53.
- Trehalose ⇌ Maltose in the cytosol. Maltose trehalose isomerase (EC 5.4.99.16), encoded by k141_47_53.
- UDPglucose ⇌ UDPgalactose in the cytosol. UDPglucose 4-epimerase (EC 5.1.3.2), encoded by k141_13_2 or k141_28_24 or k141_60_5 or k141_62_23.
- Galactitol 1-phosphate + NAD+ ⇌ H+ + NADH + D-Tagatose 6-phosphate in the cytosol. Galactitol-1-phosphate dehydrogenase (EC 1.1.1.251), encoded by k141_61_51 or k141_63_83.
- (3S)-3-Hydroxyadipyl-CoA + NAD+ ⇌ H+ + NADH + 3-Oxoadipyl-CoA in the cytosol. 3-hydroxyadipyl-CoA dehydrogenase (NAD+) (EC 1.1.1.157, 1.1.1.35), encoded by k141_43_70.
- H+ + Hydroxypyruvate + NADH → (R)-Glycerate + NAD+ in the cytosol. Hydroxypyruvate reductase (NADH) (EC 1.1.1.26, 1.1.1.29, 1.1.1.81), encoded by k141_40_17 or k141_40_22 or k141_43_92 or k141_61_44.
- H+ + Hydroxypyruvate + NADPH → (R)-Glycerate + NADP+ in the cytosol. Hydroxypyruvate reductase (NADPH) (EC 1.1.1.79, 1.1.1.81), encoded by k141_40_22 or k141_43_92.
- H2O + Lactose → D-Galactose + D-Glucose in the cytosol. B-galactosidase (EC 3.2.1.108, 3.2.1.23), encoded by k141_18_21 or k141_43_178 or k141_63_3.
- H2O + Lactose → D-Galactose + D-Glucose in the periplasm. B-galactosidase (EC 3.2.1.108, 3.2.1.23), encoded by k141_43_189.
- D-Malate + NAD+ → CO2 + NADH + Pyruvate in the cytosol. Malate decarboxylating oxidoreductase (decarboxylating) (EC 1.1.1.83), encoded by k141_13_21.
- FAD + Isovaleryl-CoA ⇌ 3-Methylbut-2-enoyl-CoA + FADH2 in the cytosol. 3-Methylbutanoyl-CoA:(acceptor) 2,3-oxidoreductase (EC 1.3.8.4, 1.3.8.7, 1.3.99.10), no gene assigned.
- 2-Methylcitrate → Cis-2-Methylaconitate + H2O in the cytosol. 2-methylcitrate dehydratase (EC 4.2.1.79), no gene assigned.
- Cis-2-Methylaconitate + H2O ⇌ Methylisocitrate in the cytosol. 2-methylisocitrate dehydratase (EC 4.2.1.99), encoded by k141_40_98.
- H+ + (S)-Methylmalonyl-CoA → CO2 + Propanoyl-CoA in the cytosol. Methylmalonyl-CoA decarboxylase (EC 4.1.1.41, 4.1.1.9), encoded by k141_61_7.
- Phosphate + Propanoyl-CoA → CoA + Propanoyl phosphate in the cytosol. Phosphate acetyltransferase (EC 2.3.1.222, 2.3.1.8), encoded by k141_18_15.
- ADP + Propanoyl phosphate ⇌ ATP + Propionate (n-C3:0) in the cytosol. Propionate kinase (EC 2.7.2.15), encoded by k141_18_16.
- 2-Oxobutanoate + CoA → Formate + Propanoyl-CoA in the cytosol. 2-Oxobutanoate formate lyase (EC 2.3.1.54), encoded by k141_26_58 or (k141_26_57 and k141_26_58).
- 2-Phosphoglycolate + H2O → Glycolate + Phosphate in the cytosol. Phosphoglycolate phosphatase (EC 3.1.3.18), encoded by k141_21_7 or k141_45_76.
- D-Mannose 1-phosphate ⇌ D-Mannose 6-phosphate in the cytosol. Phosphomannomutase (EC 5.4.2.8), encoded by k141_30_39 or k141_41_19 or k141_60_17.
- H2O + D-Mannose 6-phosphate → D-Mannose + Phosphate in the cytosol. Mannose 6-phosphate phosphatase, encoded by k141_21_7 or k141_23_182.
- ATP + D-Mannose → ADP + H+ + D-Mannose 6-phosphate in the cytosol. Hexokinase (D-mannose:ATP) (EC 2.7.1.1, 2.7.1.7), encoded by k141_28_43 or k141_40_44.
- H+ + D-Lactaldehyde + NADPH → (R)-Propane-1,2-diol + NADP+ in the cytosol. Propane-1,2-diol:NADP+ 1-oxidoreductase (EC 1.1.1), encoded by k141_40_1.
- H2O + D-Ribulose 5-phosphate → Phosphate + D-Ribulose in the cytosol. Ribulose-5-Phosphate Phosphatase, encoded by k141_21_7.
- H2O + Sucrose → D-Fructose + D-Glucose in the cytosol. Sucrose hydrolyzing enzyme (EC 2.4.1.10, 2.4.1.4, 2.4.1.9, 3.2.1.10, 3.2.1.20, 3.2.1.26, 3.2.1.48), encoded by k141_43_27 or k141_47_5 or k141_47_53.
- H2O + Alpha,alpha'-Trehalose 6-phosphate → D-Glucose 6-phosphate + D-Glucose in the cytosol. Trehalose-6-phosphate hydrolase (EC 3.2.1.122, 3.2.1.93), encoded by k141_47_53.
- H2O + Uridine → D-Ribose + Uracil in the cytosol. Uridine hydrolase (EC 3.2.2.3), encoded by k141_43_30.
- D-Xylose ⇌ D-Xylulose in the cytosol. Xylose isomerase (EC 5.3.1.5), encoded by k141_28_56.
- ATP + D-Xylulose → ADP + H+ + D-Xylulose 5-phosphate in the cytosol. Xylulokinase (EC 2.7.1.17), encoded by k141_40_2 or k141_54_41 or k141_6_13.
- Gamma-glutamyl-gamma-butyraldehyde + H2O + NADP+ ⇌ Gamma-glutamyl-gamma aminobutyric acid + 2 H+ + NADPH in the cytosol. Gamma-glutamyl-gamma aminobutyric acid dehydrogenase (EC 1.2.1.-), no gene assigned.
- Gamma-glutamyl-gamma aminobutyric acid + H2O → 4-Aminobutanoate + L-Glutamate in the cytosol. Gamma-glutamyl-gamma-aminobutyric acid hydrolase (EC 3.5.1.94), encoded by k141_6_16.
- ATP + L-Glutamate + Putrescine → ADP + Gamma-glutamyl-putrescine + H+ + Phosphate in the cytosol. Gamma glutamyl putrescine synthase (EC 6.3.1.11), encoded by k141_40_11.
- Gamma-glutamyl-putrescine + H2O + O2 → Gamma-glutamyl-gamma-butyraldehyde + Hydrogen peroxide + Ammonium in the cytosol. Gamma glutamyl putrescine oxidase, no gene assigned.

Genes: k141_25_61, k141_41_25, k141_43_92, k141_23_27, k141_19_25, k141_43_30, k141_40_47, k141_47_6, k141_28_26, k141_61_55, k141_61_59, k141_63_83, k141_63_48, k141_43_151, k141_45_92, k141_61_47, k141_28_43, k141_54_40, k141_6_15, k141_43_126, k141_25_62, k141_25_63, k141_40_1, k141_62_3, k141_40_133, k141_21_7, k141_23_182, k141_6_14, k141_43_27, k141_25_18, k141_40_46, k141_13_29, k141_47_47, k141_6_16, k141_40_11, k141_61_51, k141_40_2, k141_17_6, k141_6_13, k141_45_76, k141_43_70, k141_40_44, k141_28_45, k141_40_42, k141_40_17, k141_40_22, k141_61_44, k141_18_21, k141_43_178, k141_63_3, k141_43_189, k141_13_21, k141_23_180, k141_30_39, k141_40_98, k141_26_9, k141_43_71, k141_47_53, k141_7_31, k141_61_7, k141_26_58, k141_26_57, k141_41_19, k141_60_17, k141_18_16, k141_18_15, k141_15_14, k141_47_5, k141_13_2, k141_28_24, k141_60_5, k141_62_23, k141_13_28, k141_28_56, k141_54_41